SRR9274794.asm1 (Gibbons-Lab/2021_microbiome_course_data), a genome-scale metabolic model of an organism or community that the file does not name: subsystems with one or two reactions
The model file names no subsystems; reactions are grouped by the subsystem or pathway that their identifiers have in BiGG, VMH, KEGG or MetaCyc, so a group may be only a fragment of its pathway.

1 2 Propanediol Catabolism
1. R Propane 1 2 diol dehydratase
   (R)-Propane-1,2-diol => H2O + Propanal  (cytosol)

Pantothenate and CoA biosynthesis
1. 2-dehydropantoate formaldehyde-lyase (3-methyl-2-oxobutanoate-forming), EC 2.1.2.11, 4.1.2.12
   2-Dehydropantoate <=> 3-Methyl-2-oxobutanoate + Formaldehyde  (cytosol)

Ubiquinone and other terpenoid-quinone biosynthesis
1. 2 succinyl 6 hydroxy 2 4 cyclohexadiene 1 carboxylate synthase, EC 2.2.1.9, 2.5.1.64, 4.1.1.71, 4.1.3.-, 4.2.99.20
   2-Oxoglutarate + H+ + Isochorismate <=> 2-Succinyl-6-hydroxy-2,4-cyclohexadiene-1-carboxylate + CO2 + Pyruvate  (cytosol)
2. R05611
   All-trans-Heptaprenyl diphosphate + Isopentenyl diphosphate => All-trans-Octaprenyl diphosphate + Diphosphate  (cytosol)

Aromatic Compounds Degradation, B Ketoadipate pathway
1. 3-oxoadipate CoA-transferase, EC 2.8.3.6
   3-Oxoadipate + Succinyl-CoA => 3-Oxoadipyl-CoA + Succinate  (cytosol)

Benzoate degradation
1. 3-oxoadipyl-CoA thiolase, EC 2.3.1.16, 2.3.1.174
   CoA + 3-Oxoadipyl-CoA => Acetyl-CoA + Succinyl-CoA  (cytosol)

Urea cycle and metabolism of amino groups
1. 4-Aminobutyraldehyde:NAD+ oxidoreductase, EC 1.2.1.3
   4-Aminobutanal + H2O + NADP+ <=> 4-Aminobutanoate + 2 H+ + NADPH  (cytosol)
   Genes: k141_76_77

Aromatic Acid Breakdown
1. Aldehyde dehydrogenase  4 hydroxyphenylacetaldehyde  NAD, EC 1.2.1.53
   4-Hydroxyphenylacetaldehyde + H2O + NAD+ <=> 4-Hydroxyphenylacetate + 2 H+ + NADH  (cytosol)
   Genes: k141_76_77

PHB byosynthesis
1. Acetoacetyl CoA reductase, EC 1.1.1.36
   Acetoacetyl-CoA + H+ + NADPH <=> (R)-3-Hydroxybutyryl-CoA + NADP+  (cytosol)
   Genes: k141_48_51

Pentose and glucuronate interconversions
1. Alpha-N-arabinofuranosidase
   Alpha-L-Arabinan (3 subunits) + 2 H2O => 3 L-Arabinose  (extracellular space)
   Genes: k141_1_11
2. Arabinose reductase, EC 1.1.1.2, 1.1.1.21
   L-Arabinose + H+ + NADPH => L Arabinitol + NADP+  (cytosol)
   Genes: k141_25_1

Aminosugars metabolism
1. Phosphoacetylglucosamine mutase, EC 5.4.2.3
   N-Acetyl-D-glucosamine 6-phosphate <=> N-Acetyl-D-glucosamine 1-phosphate  (cytosol)
   Genes: k141_46_14

Selenoamino acid metabolism
1. O3-Acetyl-L-serine acetate-lyase (adding hydrogen sulfide), cytosol, EC 2.5.1.47
   O-Acetyl-L-serine + Selenide => Acetate + Selenocysteine  (cytosol)
   Genes: k141_76_110
2. Selenocysteine lyase (nadph)
   NADPH + Selenocysteine => L-Alanine + NADP+ + Selenide  (cytosol)
   Genes: k141_34_22

Alternate Carbon, Butanediol Metabolism
1. Acetoin dehydrogenase
   R Acetoin + CoA + NAD+ => Acetaldehyde + Acetyl-CoA + H+ + NADH  (cytosol)
   Genes: k141_54_35

Pyruvate Met
1. Acylphosphatase (2), EC 3.6.1.7
   Acetyl phosphate + H2O => Acetate + H+ + Phosphate  (cytosol)
   Genes: k141_25_3

Lysine biosynthesis
1. E N-acetyl-L,L-diaminopimelate aminotransferase, EC 2.6.1.-
   L-Glutamate + N-Acetyl-L-2-amino-6-oxopimelate <=> 2-Oxoglutarate + N6-Acetyl-LL-2,6-diaminoheptanedioate  (cytosol)
   Genes: k141_76_18
2. N-acetyl-L,L-diaminopimelate deacetylase, EC 3.5.1.47
   H2O + N6-Acetyl-LL-2,6-diaminoheptanedioate <=> LL-2,6-Diaminoheptanedioate + Acetate  (cytosol)
   Genes: k141_40_10

aminophosphonate metabolism
1. 2 aminoethylphosphonate pyruvate transaminase, EC 2.6.1.37
   2-Aminoethylphosphonate + Pyruvate => Phosphonoacetaldehyde + L-Alanine + H+  (cytosol)

Coenzymes and prosthetic groups
1. 4 amino 5 hydroxymethyl 2 methylpyrimidine synthetase
   5-amino-1-(5-phospho-D-ribosyl)imidazole + H2O => 4-Amino-5-hydroxymethyl-2-methylpyrimidine + Glycolaldehyde + 0.5 O2 + Phosphate  (cytosol)
   Genes: k141_28_58

Amino acid metabolism: Cysteine and Methionine metabolism
1. O-aceytlhomoserine thiol lyase
   O Acetyl L homoserine + Hydrogen sulfide => Acetate + L-Homocysteine + H+  (cytosol)
   Genes: k141_40_32

IMP Biosynthesis
1. Phosphoribosylaminoimidazole carboxylase, EC 4.1.1.21
   5-amino-1-(5-phospho-D-ribosyl)imidazole + CO2 <=> 5-amino-1-(5-phospho-D-ribosyl)imidazole-4-carboxylate + H+  (cytosol)
   Genes: k141_76_82 or k141_76_83 or (k141_76_82 and k141_76_83)

Stickland Reaction
1. Branched-chain-amino-acid transaminase
   (S)-3-Methyl-2-oxopentanoate + L-Glutamate <=> 2-Oxoglutarate + L-Isoleucine  (cytosol)
   Genes: k141_34_5
2. D-alanine transaminase, EC 2.6.1.21
   2-Oxoglutarate + D-Alanine <=> D-Glutamate + Pyruvate  (cytosol)
   Genes: k141_75_22

Glycerolipid metabolism
1. Alcohol dehydrogenase  glycerol  NADP, EC 1.1.1.2, 1.1.1.21, 1.1.1.372, 1.1.1.72
   D-Glyceraldehyde + H+ + NADPH <=> Glycerol + NADP+  (cytosol)
   Genes: k141_14_44 or k141_16_24 or k141_17_8 or k141_25_1 or k141_76_65
2. D-Glyceraldehyde dehydrogenase, EC 1.2.1.3
   D-Glyceraldehyde + H2O + NAD+ => (R)-Glycerate + 2 H+ + NADH  (cytosol)
   Genes: k141_76_77

Lysine degradation
1. ALDH_1
   H2O + (S)-Methylmalonate semialdehyde + NAD+ <=> 2 H+ + Methylmalonate + NADH  (cytosol)
2. GCDH
   Glutaryl-CoA mitochondria <=> Crotonoyl-CoA + CO2 + H+  (cytosol)

Other Amino Acid Metabolism
1. Amidase, EC 3.5.1.4
   Acetamide + H2O => Acetate + Ammonium  (cytosol)
   Genes: k141_48_111
2. Choline dehydrogenase, EC 1.1.1.1
   Choline + NAD+ => Betaine aldehyde + H+ + NADH  (cytosol)
   Genes: k141_14_44 or k141_16_24

Phenylalanine, tyrosine and tryptophan biosynthesis
1. Anthranilate synthase 2, EC 4.1.3.27
   Chorismate + Ammonium => Anthranilate + H2O + H+ + Pyruvate  (cytosol)
   Genes: k141_23_15 or k141_71_68 or (k141_23_15 and k141_71_68)

beta-Alanine metabolism
1. B alanine pyruvate aminotransferase, EC 2.6.1.18
   Beta-Alanine + Pyruvate <=> L-Alanine + Malonate semialdehyde  (cytosol)
   Genes: k141_71_42

Cofactor and Prosthetic Group Biosynthesis, Pantothenate and CoA Biosynthesis
1. ATP:pantetheine-4'-phosphate adenylyltransferase, EC 2.7.7.3
   ATP + H+ + Pantetheine 4'-phosphate => Dephospho-CoA + Diphosphate  (cytosol)
   Genes: k141_48_6

Cell Envelope Biosynthesis, Cellulose Metabolism
1. Beta glucosidase  periplasmic
   Cellobiose + H2O => 2 D-Glucose  (periplasm)
   Genes: k141_14_135

Other function
1. Choline dehydrogenase  FAD dependent, EC 1.1.99.1
   Choline + FAD => Betaine aldehyde + FADH2  (cytosol)
   Genes: k141_41_20

Carbon metabolism
1. MNXR26399
   Carbon monoxide + 2 Oxidized ferredoxin + H2O <=> CO2 + 2 Reduced ferredoxin + 2 H+  (cytosol)

Membrane bioenergetics
1. Menaquinol oxidase  71 protons
   2 H+ [cytosol] + Menaquinol 7 [cytosol] + 0.5 O2 [cytosol] => H2O [cytosol] + 2 H+ [extracellular space] + Menaquinone 7 [cytosol]
   Genes: k141_33_2
2. FMN reductase  NADPH dependent
   FMN C17H19N4O9P + H+ + NADPH => Flavin mononucleotide reduced C17H21N4O9P + NADP+  (cytosol)

Alternate Carbon and Nitrogen source, Ectoine Metabolism
1. DABA aminotransferase
   L-2,4-Diaminobutanoate + 2-Oxoglutarate + H+ <=> L-Aspartate 4-semialdehyde + L-Glutamate  (cytosol)
   Genes: k141_71_42

One carbon pool by folate
1. Dihydrofolate reductase (NAD+), EC 1.5.1.3
   7,8-Dihydrofolate + H+ + NADH => NAD+ + 5,6,7,8-Tetrahydrofolate  (cytosol)
   Genes: k141_14_35
2. Glycine cleavage complex, EC 2.1.2.10
   S Aminomethyldihydrolipoylprotein CH6NS2X + 5,6,7,8-Tetrahydrofolate => Dihydrolipolprotein H2S2X + 5,10-Methylenetetrahydrofolate + Ammonium  (cytosol)

Alternate Carbon, Ascorbate and Aldarate Metabolism
1. 2 5 diketo D gluconate reductase
   2,5-diketo-D-gluconate + H+ + NADPH => 2-Dehydro-D-gluconate + NADP+  (cytosol)
   Genes: k141_25_1
2. Glucoronate dehydrogenase
   D-Glucuronate + H2O + NAD+ <=> D-Glucarate + 2 H+ + NADH  (cytosol)

Alternate Carbon and Nitrogen source, D Amino acids Metabolism
1. Methionine racemase
   L-Methionine <=> D-Methionine  (cytosol)

Pyrimidine catabolism
1. Dihydrouracil dehydrogenase (NADP), EC 1.3.1.2
   5,6-dihydrouracil + NADP+ <=> H+ + NADPH + Uracil  (cytosol)
   Genes: k141_64_28 or (k141_19_75 and k141_64_28)

Methionine Salvage
1. Enolase-phosphatase E1, EC 3.1.3.77
   2,3-diketo-5-methylthio-1-phosphopentane + H2O => 1,2-Dihydroxy-5-(methylthio)pent-1-en-3-one + Phosphate  (cytosol)

Cholesterol metabolism
1. Farnesyltranstransferase, EC 2.5.1.29
   Farnesyl diphosphate + Isopentenyl diphosphate => Geranylgeranyl diphosphate + Diphosphate  (cytosol)
   Genes: k141_28_45 or k141_75_27
2. Hydroxymethylglutaryl CoA synthase, EC 2.3.3.10
   Acetoacetyl-CoA + Acetyl-CoA + H2O => CoA + H+ + Hydroxymethylglutaryl CoA  (cytosol)

Glucan Metabolism
1. Glucan hydrolysis by beta-1,4- and beta-1,3 glucosidase
   Beta-1,3/1,4-glucan (Barley, n=4, Glc beta1->3,4 Glc) + 3 H2O => 4 D-Glucose  (cytosol)
   Genes: k141_14_135 or k141_41_7
2. Glucan hydrolysis by beta-1,4- and beta-1,3 glucosidase
   Beta-1,3/1,4-glucan (Barley, n=6, Glc beta1->3,4 Glc) + 5 H2O => 6 D-Glucose  (cytosol)
   Genes: k141_14_135 or k141_41_7

Glutathione metabolism
1. Glutathione peridoxase, EC 1.11.1.9
   2 Reduced glutathione + Hydrogen peroxide => Oxidized glutathione + 2 H2O  (cytosol)
   Genes: k141_71_49

Hydrogen production
1. Bidirectional [NiFe] Hydrogenase, EC 1.12.1.3, 1.12.1.5
   H+ + NADPH <=> Hydrogen + NADP+  (cytosol)

Lipids
1. 3 hydroxyacyl CoA dehydrogenase
   3-Hydroxy-2-methylpropanoate + NAD+ => H+ + S Methylmalonate semialdehyde + NADH  (cytosol)
2. B-ketoacyl synthetase (n-C14:0), EC 2.3.1.41
   Acetyl-CoA + 17 H+ + 6 Malonyl CoA + 12 NADPH => 6 CO2 + 7 CoA + 5 H2O + 12 NADP+ + Tetradecanoate (n-C14:0)  (cytosol)
   Genes: k141_19_40

Phenylacetyl-CoA pathway
1. 3-hydroxyadipyl-CoA dehydrogenase
   (3S)-3-Hydroxyadipyl-CoA => Hydrogen + 3-Oxoadipyl-CoA  (cytosol)
   Genes: k141_28_3

Sulfite metabolism
1. 3-Mercaptopyruvate:Cyanide Sulfurtransferase
   Mercaptopyruvate + Sulfite => Pyruvate + Thiosulfate  (cytosol)

Citrate cycle (TCA cycle)
1. Isocitrate dehydrogenase (NAD), EC 1.1.1.286, 1.1.1.41
   Isocitrate + NAD+ <=> 2-Oxoglutarate + CO2 + NADH  (cytosol)
   Genes: k141_22_11

Fatty acid elongation
1. B-ketoacyl synthetase (palmitate, n-C16:0), EC 2.3.1.41, 2.3.1.85
   Acetyl-CoA + 20 H+ + 7 Malonyl CoA + 14 NADPH => 7 CO2 + 8 CoA + 6 H2O + Hexadecanoate (n-C16:0) + 14 NADP+  (cytosol)
   Genes: k141_19_40

L-alpha-aminoadipic acid (L-AAA) biosynthesis
1. R00457
   2-Oxoglutarate + L-Lysine <=> L 2 Aminoadipate 6 semialdehyde + L-Glutamate  (cytosol)

Laminarine Metabolism
1. Laminaribiase
   H2O + Laminaribiose => 2 D-Glucose  (cytosol)
   Genes: k141_14_135 or k141_41_7

Mannan Metabolism
1. Mannase
   H2O + Mannotriose (beta-1,4) => D-Mannose + Mannobiose (beta-1,4)  (cytosol)
2. Mannase
   H2O + Mannobiose (beta-1,4) => 2 D-Mannose  (cytosol)

Alternate Carbon
1. Manose epimerase
   D-Mannose <=> D-Glucose  (cytosol)
   Genes: k141_44_114

Terpenoid backbone biosynthesis
1. MECDPDH4E
   2-C-methyl-D-erythritol 2,4-cyclodiphosphate + Reduced ferredoxin + H+ <=> Oxidized ferredoxin + 1-hydroxy-2-methyl-2-(E)-butenyl 4-diphosphate + H2O  (cytosol)
   Genes: k141_28_42
2. 2C-methyl-D-erythritol 2,4 cyclodiphosphate dehydratase
   2-C-methyl-D-erythritol 2,4-cyclodiphosphate + NADPH => 1-hydroxy-2-methyl-2-(E)-butenyl 4-diphosphate + H2O + NADP+  (cytosol)
   Genes: k141_28_42

Inositol phosphate metabolism
1. 1D-myo-inositol-3-phosphate lyase (isomerizing), EC 5.5.1.4
   D-Glucose 6-phosphate <=> 1D-myo-Inositol 3-phosphate  (cytosol)
2. 1D-myo-Inositol 3-phosphate phosphohydrolase, EC 3.1.3.25
   H2O + 1D-myo-Inositol 3-phosphate => Myo-Inositol + Phosphate  (cytosol)
   Genes: k141_13_11

Propanoate metabolism
1. (S)-Methylmalonate semialdehyde:NAD+ oxidoreductase (CoA-propanoylating), EC 1.2.1.27
   CoA + (S)-Methylmalonate semialdehyde + NAD+ => CO2 + NADH + Propanoyl-CoA  (cytosol)
2. Propionyl-CoA carboxylase, EC 6.4.1.3
   ATP + Bicarbonate + Propanoyl-CoA => ADP + H+ + (S)-Methylmalonyl-CoA + Phosphate  (cytosol)
   Genes: k141_33_9 or (k141_33_10 and k141_33_9)

Sulfur metabolism
1. Metanesulfonate reductase  NADPH2, EC 1.8.2.2
   Methanethiol + 3 H2O + 3 NADP+ <=> 4 H+ + Methanesulfonate + 3 NADPH  (cytosol)
2. PAPSSH, EC 3.6.2.2
   2 H+ + Adenosine 3',5'-bisphosphate + Sulfate <=> H2O + 3'-Phosphoadenylyl sulfate  (cytosol)

Channel-type facilitator
1. Nitrite transport, extracellular
   Nitrite [cytosol] <=> Nitrite [extracellular space]
   Genes: k141_47_22
2. Cation Diffusion Facilitator (Cdf) Tcdb:2.A.4.2.3
   Zinc [extracellular space] => Zinc [cytosol]
   Genes: k141_23_42

Other
1. Ammomnium proton dissociation
   H+ + Ammonia <=> Ammonium  (cytosol)
   Genes: none (spontaneous)

Biomass and maintenance functions
1. Nucleoside-triphosphatase (ATP), EC 3.6.1.15, 3.6.1.3, 3.6.1.5, 3.6.1.8, 3.6.3.1, 3.6.3.10, 3.6.3.11, 3.6.3.12, 3.6.3.14, 3.6.3.15, 3.6.3.16, 3.6.3.17, 3.6.3.18, 3.6.3.19, 3.6.3.2, 3.6.3.20, 3.6.3.21, 3.6.3.22, 3.6.3.23, 3.6.3.24, 3.6.3.25, 3.6.3.26, 3.6.3.27, 3.6.3.28, 3.6.3.29, 3.6.3.3, 3.6.3.30, 3.6.3.31, 3.6.3.32, 3.6.3.33, 3.6.3.34, 3.6.3.35, 3.6.3.36, 3.6.3.37, 3.6.3.38, 3.6.3.39, 3.6.3.4, 3.6.3.40, 3.6.3.41, 3.6.3.42, 3.6.3.43, 3.6.3.44, 3.6.3.46, 3.6.3.47, 3.6.3.48, 3.6.3.49, 3.6.3.5, 3.6.3.50, 3.6.3.51, 3.6.3.52, 3.6.3.53, 3.6.3.54, 3.6.3.6, 3.6.3.7, 3.6.3.8, 3.6.3.9, 3.6.4.1, 3.6.4.10, 3.6.4.11, 3.6.4.12, 3.6.4.13, 3.6.4.2, 3.6.4.3, 3.6.4.4, 3.6.4.5, 3.6.4.6, 3.6.4.7, 3.6.4.8, 3.6.4.9
   ATP + H2O => ADP + H+ + Phosphate  (cytosol)
   Genes: k141_19_47
2. ATP maintenance requirement, EC 3.6.1.15, 3.6.1.3, 3.6.1.5
   ATP + H2O => ADP + H+ + Phosphate  (cytosol)

Nitrite metabolism
1. NTRARz
   Nitrate + Reduced thioredoxin => H2O + Nitrite + Oxidized thioredoxin  (cytosol)
   Genes: k141_71_49

ORN transport
1. Ornithine transport via ABC system, EC 3.6.3.21
   ATP [cytosol] + H2O [cytosol] + Ornithine [extracellular space] => ADP [cytosol] + H+ [cytosol] + Ornithine [cytosol] + Phosphate [cytosol]
   Genes: k141_28_23

TCA cycle
1. Pyruvate carboxylase, EC 6.4.1.1
   ATP + Bicarbonate + Pyruvate => ADP + H+ + Oxaloacetate + Phosphate  (cytosol)
   Genes: k141_33_10
2. Pyruvate dehydrogenase (dihydrolipoamide dehydrogenase) reversible, EC 1.8.1.4
   Dihydrolipoamide + NAD+ => H+ + Lipoamide + NADH  (cytosol)
   Genes: k141_1_25 or k141_76_31

Gluconeogenesis
1. Pyruvate dehydrogenase (lipoamide), EC 1.2.4.1
   H+ + Lipoamide + Pyruvate => S-Acetyldihydrolipoamide + CO2  (cytosol)
   Genes: k141_1_25
2. Pyruvate dehydrogenase (dihydrolipoamide) reversible, EC 2.3.1.12, 2.3.1.168
   S-Acetyldihydrolipoamide + CoA <=> Acetyl-CoA + Dihydrolipoamide  (cytosol)

Vitamin B6 metabolism
1. Pyridoxamine-pyruvic transaminase
   Pyridoxamine + Pyruvate <=> L-Alanine + Pyridoxal  (cytosol)
2. Pyridoxine:NADP+ 4-oxidoreductase, EC 1.1.1.65
   H+ + NADPH + Pyridoxal => NADP+ + Pyridoxine  (cytosol)
   Genes: k141_48_4

Phenylalanine metabolism
1. Phenethylamine oxidase, EC 1.4.3.21, 1.4.3.22, 1.4.3.4, 1.4.3.6
   H2O + O2 + Phenethylamine => Hydrogen peroxide + Ammonium + Phenylacetaldehyde  (cytosol)

Aromatic Compounds Degradation, Phenylacetyl CoA Catabolom
1. Phenethylamine pqq  oxidoreductase  deaminating
   H2O + Phenethylamine + Pyrroloquinoline-quinone => Ammonium + Phenylacetaldehyde + Reduced pyrroloquinoline-quinone  (periplasm)

Pyruvate metabolism/TCA Reactions
1. Phosphoenolpyruvate carboxylase
   Bicarbonate + Phosphoenolpyruvate => Oxaloacetate + Phosphate  (cytosol)
   Genes: k141_71_54

Phosphonate and phosphate metabolism
1. PHHL2
   Phosphonoacetaldehyde + H2O + H+ + NAD+ => NADH + Phosphonoacetate  (cytosol)
   Genes: k141_76_77
2. PHHL
   H2O + Phosphonoacetate <=> Acetate + 3 H+ + Phosphate  (cytosol)

Calvin cycle/Pentose phosphate pathway
1. Phosphoketolase (fructose-6-phosphate utilizing)
   D-Fructose 6-phosphate + Phosphate => Acetyl phosphate + D-Erythrose 4-phosphate + H2O  (cytosol)
   Genes: k141_40_5

Inorganic polyphosphates metabolism
1. Polyphosphate utilization  GDP dependent
   47 GDP + Polyphosphate 50 => 47 GTP + Inorganic triphosphate  (cytosol)
   Genes: k141_68_33
2. Polyphosphate kinase  PolyP synthesis
   47 ATP + Inorganic triphosphate <=> 47 ADP + Polyphosphate 50  (cytosol)
   Genes: k141_68_33

Translation
1. Pseudouridylate synthase
   Alpha-D-Ribose 5-phosphate + Uracil => H2O + Pseudouridine 5 phosphate  (cytosol)
   Genes: k141_28_67 or k141_46_1

Raffinose Metabolism
1. Raffinose hydrolyzing enzyme, EC 3.2.1.26
   H2O + Raffinose => D-Fructose + Melibiose  (cytosol)
   Genes: k141_28_49

Alternate Carbon source
1. Raffinose hydrolase, EC 3.2.1.26
   H2O + Raffinose => D-Fructose + Melibiose  (periplasm)
   Genes: k141_28_49

Oxidoreduction of electron transfer metabolites
1. Succinyl-coA reductase (NADPH), EC 1.2.1.76
   H+ + NADPH + Succinyl-CoA <=> CoA + NADP+ + Succinic semialdehyde  (cytosol)
   Genes: k141_16_24

Thiamin Biosynthesis
1. THZSN
   L-Cysteine + 1-deoxy-D-xylulose + L-Tyrosine => 4-Hydroxy-benzyl alcohol + 4-Methyl-5-(2-hydroxyethyl)-thiazole + CO2 + H2O + 2 H+ + Ammonium + Pyruvate  (cytosol)
   Genes: k141_76_11

Aminosugar metabolism
1. UDP-N-acetyl-D-glucosamine 2-epimerase (Hydrolysis), EC 3.2.1.183, 5.1.3.14, 5.1.3.7
   H2O + UDP-N-acetyl-D-glucosamine <=> N-Acetyl-D-mannosamine + H+ + UDP  (cytosol)
   Genes: k141_14_89
2. UDP-N-acetylglucosamine 4-epimerase, EC 5.1.3.2, 5.1.3.7
   UDP-N-acetyl-D-glucosamine <=> UDP-N-acetyl-D-galactosamine  (cytosol)
   Genes: k141_14_14

Peptidoglycan Metabolism
1. UDP-N-acetylglucosamine-N-acetylmuramyl-(pentapeptide)pyrophosphoryl-undecaprenol N-acetylglucosamine transferase, EC 2.4.1.227
   Undecaprenyl-diphospho-N-acetylmuramoyl-L-alanyl-gamma-D-glutamyl-L-lysyl-D-alanyl-D-alanine + UDP-N-acetyl-D-glucosamine => H+ + Undecaprenyl-diphospho-N-acetylmuramoyl-(N-acetylglucosamine)-L-alanyl-gamma-D-glutamyl-L-lysyl-D-alanyl-D-alanine + UDP  (cytosol)
   Genes: k141_25_33